A KEGG organism pathway
Organism: Marinobacter sp. RI1 (Prokaryotes > Bacteria > other Gammaproteobacteria > Marinobacter)
Derived from the reference map by orthology, which does not show that the pathway is active here.
Only part of this genome's gene assignments is listed here.

Reaction sequence 1
Step 1: D-Fructose 6-phosphate + D-Glyceraldehyde 3-phosphate <=> D-Erythrose 4-phosphate + D-Xylulose 5-phosphate (R01067, EC 2.2.1.1). Catalysed by transketolase: tkt (MspRI1_13110).
Step 2: D-Erythrose 4-phosphate + D-Fructose 6-phosphate <=> Sedoheptulose 7-phosphate + D-Glyceraldehyde 3-phosphate. Sedoheptulose 7-phosphate + D-Glyceraldehyde 3-phosphate <=> D-Erythrose 4-phosphate + D-Fructose 6-phosphate (R08575, EC 2.2.1.2). Catalysed by transaldolase: tal (MspRI1_26970).
Step 3: Sedoheptulose 7-phosphate + D-Glyceraldehyde 3-phosphate <=> D-Ribose 5-phosphate + D-Xylulose 5-phosphate (R01641, EC 2.2.1.1). Catalysed by transketolase: tkt.
Step 4: D-Xylulose 5-phosphate <=> D-Ribulose 5-phosphate. D-Ribulose 5-phosphate <=> D-Xylulose 5-phosphate (R01529, EC 5.1.3.1). Catalysed by ribulose-phosphate 3-epimerase: rpe (MspRI1_08940).
Step 5: D-Ribulose 5-phosphate <=> D-Ribose 5-phosphate. D-Ribose 5-phosphate <=> D-Ribulose 5-phosphate (R01056, EC 5.3.1.6). Catalysed by ribose 5-phosphate isomerase A: rpiA (MspRI1_09830).

Reaction sequence 2
Step 1: Nitrate <=> Nitrite. Nitrite + Acceptor + H2O <=> Nitrate + Reduced acceptor (R00798, EC 1.7.99.-). Catalysed by nitrate reductase / nitrite oxidoreductase, beta subunit: narH (MspRI1_12610); assimilatory nitrate reductase catalytic subunit: MspRI1_03280; nitrate reductase gamma subunit: narI (MspRI1_12630).
Step 2: Nitrite <=> Nitric oxide. Nitric oxide + H2O + Ferricytochrome c <=> Nitrite + Ferrocytochrome c + H+ (R00783, EC 1.7.2.1). Catalysed by nitrite reductase (NO-forming) / hydroxylamine reductase: nirS (MspRI1_12250). Alternatively: Nitric oxide + H2O + Oxidized azurin <=> Nitrite + Reduced azurin + H+ (R00785, EC 1.7.2.1). Catalysed by nitrite reductase (NO-forming) / hydroxylamine reductase: nirS.
Step 3: Nitric oxide <=> Nitrous oxide. 2 Nitric oxide + 2 Ferrocytochrome c + 2 H+ <=> Nitrous oxide + 2 Ferricytochrome c + H2O (R00294, EC 1.7.2.5). Catalysed by nitric oxide reductase subunit C: norC (MspRI1_12360); nitric oxide reductase subunit B: norB (MspRI1_12350).
Step 4: Nitrous oxide <=> Nitrogen. Nitrogen + 2 Ferricytochrome c + H2O <=> Nitrous oxide + 2 Ferrocytochrome c + 2 H+ (R02804, EC 1.7.2.4). Catalysed by nitrous-oxide reductase: nosZ (MspRI1_12680).

Reaction sequence 3 (genes listed for only part of it)
Step 1: Oxaloacetate + Propanoyl-CoA <=> 2-Methylcitrate. 2-Methylcitrate + CoA <=> Propanoyl-CoA + Oxaloacetate + H2O (R00931, EC 2.3.3.5). Catalysed by 2-methylcitrate synthase: prpC (MspRI1_24600).
Step 2: 2-Methylcitrate <=> 2-Methyl-trans-aconitate. 2-Methylcitrate <=> 2-Methyl-trans-aconitate + H2O (R11263, EC 4.2.1.117). Catalysed by 2-methylcitrate dehydratase (2-methyl-trans-aconitate forming): acnD (MspRI1_24590).
Step 3: 2-Methyl-trans-aconitate <=> (Z)-But-2-ene-1,2,3-tricarboxylate (R11264, EC 5.3.3.-). Catalysed by 2-methylaconitate isomerase: prpF (MspRI1_24580).
Alternative to steps 2-3: 2-Methylcitrate <=> (Z)-But-2-ene-1,2,3-tricarboxylate. 2-Methylcitrate <=> (Z)-But-2-ene-1,2,3-tricarboxylate + H2O (R04424, EC 4.2.1.79). Catalysed by 2-methylcitrate dehydratase: prpD (MspRI1_24570).
Step 4: (Z)-But-2-ene-1,2,3-tricarboxylate <=> (2S,3R)-3-Hydroxybutane-1,2,3-tricarboxylate. (2S,3R)-3-Hydroxybutane-1,2,3-tricarboxylate <=> (Z)-But-2-ene-1,2,3-tricarboxylate + H2O (R04425, EC 4.2.1.99). Catalysed by aconitate hydratase 2 / 2-methylisocitrate dehydratase: acnB (MspRI1_26380); aconitate hydratase A / 2-methylisocitrate dehydratase: acnA (MspRI1_07350).
Step 5: (2S,3R)-3-Hydroxybutane-1,2,3-tricarboxylate <=> Succinate. (2S,3R)-3-Hydroxybutane-1,2,3-tricarboxylate <=> Pyruvate + Succinate (R00409, EC 4.1.3.30). Catalysed by methylisocitrate lyase: prpB (MspRI1_24610).
Step 6: Succinate <=> Fumarate. Quinone + Succinate <=> Hydroquinone + Fumarate (R02164, EC 1.3.5.1). Catalysed by succinate dehydrogenase flavoprotein subunit: sdhA (MspRI1_21120); succinate dehydrogenase cytochrome b subunit: sdhC (MspRI1_21100); succinate dehydrogenase membrane anchor subunit: sdhD (MspRI1_21110).
Step 7: Fumarate <=> (S)-Malate. Reaction R01082.
Step 8: (S)-Malate <=> Oxaloacetate. Reaction R00342 or R00361.

Reaction sequence 4 (genes listed for only part of it)
Step 1: L-Aspartate <=> 4-Phospho-L-aspartate. ATP + L-Aspartate <=> ADP + 4-Phospho-L-aspartate (R00480, EC 2.7.2.4). Catalysed by aspartate kinase: MspRI1_19460.
Step 2: 4-Phospho-L-aspartate <=> L-Aspartate 4-semialdehyde. L-Aspartate 4-semialdehyde + Orthophosphate + NADP+ <=> 4-Phospho-L-aspartate + NADPH + H+ (R02291, EC 1.2.1.11). Catalysed by aspartate-semialdehyde dehydrogenase: asd (MspRI1_23680).
Step 3: L-Aspartate 4-semialdehyde <=> L-2,4-Diaminobutanoate. L-Glutamate + L-Aspartate 4-semialdehyde <=> 2-Oxoglutarate + L-2,4-Diaminobutanoate (R06977, EC 2.6.1.76). Catalysed by diaminobutyrate-2-oxoglutarate transaminase: ectB (MspRI1_03570).
Step 4: L-2,4-Diaminobutanoate <=> N(gamma)-Acetyldiaminobutyrate. L-2,4-Diaminobutanoate + Acetyl-CoA <=> N(gamma)-Acetyldiaminobutyrate + CoA (R06978, EC 2.3.1.178). Catalysed by L-2,4-diaminobutyric acid acetyltransferase: ectA (MspRI1_03580).
Step 5: N(gamma)-Acetyldiaminobutyrate <=> Ectoine. Reaction R06979.

Reaction sequence 5 (genes listed for only part of it)
Step 1: beta-D-Glucose 6-phosphate <=> D-Glucono-1,5-lactone 6-phosphate. beta-D-Glucose 6-phosphate + NADP+ <=> D-Glucono-1,5-lactone 6-phosphate + NADPH + H+ (R02736, EC 1.1.1.363, 1.1.1.49). Catalysed by glucose-6-phosphate 1-dehydrogenase: zwf (MspRI1_26150).
Step 2: D-Glucono-1,5-lactone 6-phosphate <=> 6-Phospho-D-gluconate. D-Glucono-1,5-lactone 6-phosphate + H2O <=> 6-Phospho-D-gluconate (R02035, EC 3.1.1.31). Catalysed by 6-phosphogluconolactonase: pgl (MspRI1_26140).
Step 3: 6-Phospho-D-gluconate <=> 2-Dehydro-3-deoxy-6-phospho-D-gluconate. 6-Phospho-D-gluconate <=> 2-Dehydro-3-deoxy-6-phospho-D-gluconate + H2O (R02036, EC 4.2.1.12). Catalysed by phosphogluconate dehydratase: edd (MspRI1_26110).
Step 4: 2-Dehydro-3-deoxy-6-phospho-D-gluconate <=> D-Glyceraldehyde 3-phosphate + Pyruvate. Reaction R05605.

Reaction sequence 6
Step 1: Nitrate <=> Nitrite. Reaction R00798 (narH, MspRI1_03280, narI), as in step 1 of reaction sequence 2. Alternatively: Nitrate + Hydroquinone <=> Nitrite + Quinone + H2O (R09497, EC 1.7.5.1). Catalysed by nitrate reductase / nitrite oxidoreductase, beta subunit: narH; nitrate reductase gamma subunit: narI.
Step 2: Nitrite <=> Ammonia. Ammonia + 3 NAD+ + 2 H2O <=> Nitrite + 3 NADH + 3 H+ (R00787, EC 1.7.1.15). Catalysed by nitrite reductase (NADH) large subunit: nirB (MspRI1_03350); nitrite reductase (NADH) small subunit: nirD (MspRI1_03360).

Reaction sequence 7
Step 1: Acetyl-CoA <=> Acetyl phosphate. Acetyl-CoA + Orthophosphate <=> CoA + Acetyl phosphate (R00230, EC 2.3.1.8). Catalysed by phosphate acetyltransferase: pta (MspRI1_20890).
Step 2: Acetyl phosphate <=> Acetate. ATP + Acetate <=> ADP + Acetyl phosphate (R00315, EC 2.7.2.1). Catalysed by acetate kinase: MspRI1_20910.

Reaction sequence 8 (genes listed for only part of it)
Step 1: beta-D-Glucose 6-phosphate <=> D-Glucono-1,5-lactone 6-phosphate. Reaction R02736 (zwf), as in step 1 of reaction sequence 5. Alternatively: beta-D-Glucose 6-phosphate + NAD+ <=> D-Glucono-1,5-lactone 6-phosphate + NADH + H+ (R10907, EC 1.1.1.363). Catalysed by glucose-6-phosphate 1-dehydrogenase: zwf.
Step 2: D-Glucono-1,5-lactone 6-phosphate <=> 6-Phospho-D-gluconate. Reaction R02035 (pgl), as in step 2 of reaction sequence 5.
Step 3: 6-Phospho-D-gluconate <=> D-Ribulose 5-phosphate. Reaction R01528 or R10221.
Step 4: D-Ribulose 5-phosphate <=> D-Xylulose 5-phosphate. Reaction R01529 (rpe), as in step 4 of reaction sequence 1.
Step 5: From the product of step 3: D-Ribulose 5-phosphate <=> D-Ribose 5-phosphate. Reaction R01056 (rpiA), as in step 5 of reaction sequence 1.
Step 6: D-Ribose 5-phosphate + D-Xylulose 5-phosphate <=> Sedoheptulose 7-phosphate + D-Glyceraldehyde 3-phosphate. Reaction R01641 (tkt), as in step 3 of reaction sequence 1.
Step 7: Sedoheptulose 7-phosphate + D-Glyceraldehyde 3-phosphate <=> D-Erythrose 4-phosphate + D-Fructose 6-phosphate. Reaction R08575 (tal), as in step 2 of reaction sequence 1.
Step 8: D-Erythrose 4-phosphate + D-Xylulose 5-phosphate <=> D-Fructose 6-phosphate + D-Glyceraldehyde 3-phosphate. Reaction R01067 (tkt), as in step 1 of reaction sequence 1.
Step 9: D-Fructose 6-phosphate <=> alpha-D-Glucose 6-phosphate. alpha-D-Glucose 6-phosphate <=> D-Fructose 6-phosphate (R13199, EC 5.3.1.9). Catalysed by glucose-6-phosphate isomerase: pgi (MspRI1_00330).
Step 10: alpha-D-Glucose 6-phosphate <=> beta-D-Glucose 6-phosphate (R02739, EC 5.1.3.15, 5.3.1.9). Catalysed by glucose-6-phosphate 1-epimerase: MspRI1_24220; glucose-6-phosphate isomerase: pgi.

Reaction sequence 9 (genes listed for only part of it)
Step 1: CO2 + D-Ribulose 1,5-bisphosphate <=> 3-Phospho-D-glycerate. Reaction R00024.
Step 2: 3-Phospho-D-glycerate <=> 3-Phospho-D-glyceroyl phosphate. Reaction R01512.
Step 3: 3-Phospho-D-glyceroyl phosphate <=> D-Glyceraldehyde 3-phosphate. D-Glyceraldehyde 3-phosphate + Orthophosphate + NAD+ <=> 3-Phospho-D-glyceroyl phosphate + NADH + H+ (R01061, EC 1.2.1.12). Catalysed by glyceraldehyde 3-phosphate dehydrogenase (phosphorylating): MspRI1_27100.
Step 4: D-Glyceraldehyde 3-phosphate <=> Glycerone phosphate (R01015, EC 5.3.1.1). Catalysed by triosephosphate isomerase (TIM): tpiA (MspRI1_10960).
Step 5: D-Glyceraldehyde 3-phosphate + Glycerone phosphate <=> D-Fructose 1,6-bisphosphate. D-Fructose 1,6-bisphosphate <=> Glycerone phosphate + D-Glyceraldehyde 3-phosphate (R01068, EC 4.1.2.13). Catalysed by fructose-bisphosphate aldolase, class II: fba (MspRI1_13140).
Step 6: D-Fructose 1,6-bisphosphate <=> D-Fructose 6-phosphate. Reaction R00762.
Step 7: D-Fructose 6-phosphate + D-Glyceraldehyde 3-phosphate <=> D-Erythrose 4-phosphate + D-Xylulose 5-phosphate. Reaction R01067 (tkt), as in step 1 of reaction sequence 1.
Step 8: D-Erythrose 4-phosphate + Glycerone phosphate <=> Sedoheptulose 1,7-bisphosphate. Sedoheptulose 1,7-bisphosphate <=> Glycerone phosphate + D-Erythrose 4-phosphate (R01829, EC 4.1.2.13). Catalysed by fructose-bisphosphate aldolase, class II: fba.
Step 9: From the product of step 7: D-Erythrose 4-phosphate + D-Fructose 6-phosphate <=> Sedoheptulose 7-phosphate + D-Glyceraldehyde 3-phosphate. Reaction R08575 (tal), as in step 2 of reaction sequence 1.
Step 10: From the product of step 8: Sedoheptulose 1,7-bisphosphate <=> Sedoheptulose 7-phosphate. Reaction R01845.
Step 11: Sedoheptulose 7-phosphate + D-Glyceraldehyde 3-phosphate <=> D-Ribose 5-phosphate + D-Xylulose 5-phosphate. Reaction R01641 (tkt), as in step 3 of reaction sequence 1.
Step 12: D-Ribose 5-phosphate <=> D-Ribulose 5-phosphate. Reaction R01056 (rpiA), as in step 5 of reaction sequence 1.
Step 13: From the product of step 11: D-Xylulose 5-phosphate <=> D-Ribulose 5-phosphate. Reaction R01529 (rpe), as in step 4 of reaction sequence 1.
Step 14: D-Ribulose 5-phosphate <=> D-Ribulose 1,5-bisphosphate. Reaction R01523.

Further reactions
Acetyl-CoA <=> Malonyl-CoA. ATP + Acetyl-CoA + HCO3- <=> ADP + Orthophosphate + Malonyl-CoA (R00742, EC 6.4.1.2). Catalysed by acetyl-CoA carboxylase, biotin carboxylase subunit: accC (MspRI1_09750); acetyl-CoA carboxylase carboxyl transferase subunit beta: accD (MspRI1_23620); acetyl-CoA carboxylase biotin carboxyl carrier protein: accB (MspRI1_09760).
3-Hydroxypropionyl-CoA <=> Propenoyl-CoA. 3-Hydroxypropionyl-CoA <=> Propenoyl-CoA + H2O (R03045, EC 4.2.1.17). Catalysed by 3-hydroxyacyl-CoA dehydrogenase / enoyl-CoA hydratase / 3-hydroxybutyryl-CoA epimerase / enoyl-CoA isomerase: fadB (MspRI1_21030).
Propenoyl-CoA <=> Propanoyl-CoA. Propanoyl-CoA + NADP+ <=> Propenoyl-CoA + NADPH + H+ (R00919, EC 1.3.1.-). Catalysed by acrylyl-CoA reductase (NADPH): acuI (MspRI1_10420).
Crotonoyl-CoA <=> (S)-3-Hydroxybutanoyl-CoA. (S)-3-Hydroxybutanoyl-CoA <=> Crotonoyl-CoA + H2O (R03026, EC 4.2.1.17). Catalysed by 3-hydroxyacyl-CoA dehydrogenase / enoyl-CoA hydratase / 3-hydroxybutyryl-CoA epimerase / enoyl-CoA isomerase: fadB.
(S)-3-Hydroxybutanoyl-CoA <=> Acetoacetyl-CoA. (S)-3-Hydroxybutanoyl-CoA + NAD+ <=> Acetoacetyl-CoA + NADH + H+ (R01975, EC 1.1.1.35). Catalysed by 3-hydroxyacyl-CoA dehydrogenase / enoyl-CoA hydratase / 3-hydroxybutyryl-CoA epimerase / enoyl-CoA isomerase: fadB.
Acetoacetyl-CoA <=> Acetyl-CoA. 2 Acetyl-CoA <=> CoA + Acetoacetyl-CoA (R00238, EC 2.3.1.16). Catalysed by acetyl-CoA acyltransferase: fadA (MspRI1_21040).
Phosphoenolpyruvate <=> Oxaloacetate. Orthophosphate + Oxaloacetate <=> H2O + Phosphoenolpyruvate + CO2 (R00345, EC 4.1.1.31). Catalysed by phosphoenolpyruvate carboxylase: ppc (MspRI1_30680).
Pyruvate <=> Oxaloacetate. ATP + Pyruvate + HCO3- <=> ADP + Orthophosphate + Oxaloacetate (R00344, EC 6.4.1.1). Catalysed by pyruvate carboxylase subunit B: oadA_1 (MspRI1_16140).
Succinate <=> Succinyl-CoA. ATP + Succinate + CoA <=> ADP + Orthophosphate + Succinyl-CoA (R00405, EC 6.2.1.5). Catalysed by succinyl-CoA synthetase alpha subunit: sucD (MspRI1_21180); succinyl-CoA synthetase beta subunit: sucC (MspRI1_21170).
Isocitrate <=> cis-Aconitate. Isocitrate <=> cis-Aconitate + H2O (R01900, EC 4.2.1.3). Catalysed by aconitate hydratase 2 / 2-methylisocitrate dehydratase: acnB; aconitate hydratase A / 2-methylisocitrate dehydratase: acnA.
cis-Aconitate <=> Citrate. Citrate <=> cis-Aconitate + H2O (R01325, EC 4.2.1.3). Catalysed by aconitate hydratase 2 / 2-methylisocitrate dehydratase: acnB; aconitate hydratase A / 2-methylisocitrate dehydratase: acnA.
Oxaloacetate + Acetyl-CoA <=> Citrate. Citrate + CoA <=> Acetyl-CoA + H2O + Oxaloacetate (R00351, EC 2.3.3.1, 2.3.3.5). Catalysed by citrate synthase: gltA (MspRI1_21080); 2-methylcitrate synthase: prpC.
2-Oxoglutarate <=> L-Glutamate. L-Glutamate + NADP+ + H2O <=> 2-Oxoglutarate + Ammonia + NADPH + H+ (R00248, EC 1.4.1.13, 1.4.1.4). Catalysed by glutamate dehydrogenase (NADP+): gdhA (MspRI1_02520); glutamate synthase (NADPH) large chain: gltB (MspRI1_33280); glutamate synthase (NADPH) small chain: MspRI1_33270.
2-Phospho-D-glycerate <=> Phosphoenolpyruvate. 2-Phospho-D-glycerate <=> Phosphoenolpyruvate + H2O (R00658, EC 4.2.1.11). Catalysed by enolase 1/2/3: eno (MspRI1_19010).
5-Carboxy-2-pentenoyl-CoA <=> (3S)-3-Hydroxyadipyl-CoA. 5-Carboxy-2-pentenoyl-CoA + H2O <=> (3S)-3-Hydroxyadipyl-CoA (R06942, EC 4.2.1.17). Catalysed by 3-hydroxyacyl-CoA dehydrogenase / enoyl-CoA hydratase / 3-hydroxybutyryl-CoA epimerase / enoyl-CoA isomerase: fadB.
(3S)-3-Hydroxyadipyl-CoA <=> 3-Oxoadipyl-CoA. (3S)-3-Hydroxyadipyl-CoA + NAD+ <=> 3-Oxoadipyl-CoA + NADH + H+ (R06941, EC 1.1.1.35). Catalysed by 3-hydroxyacyl-CoA dehydrogenase / enoyl-CoA hydratase / 3-hydroxybutyryl-CoA epimerase / enoyl-CoA isomerase: fadB.
3-Oxoadipyl-CoA <=> Succinyl-CoA. Succinyl-CoA + Acetyl-CoA <=> CoA + 3-Oxoadipyl-CoA (R00829, EC 2.3.1.16). Catalysed by acetyl-CoA acyltransferase: fadA.
10-Formyltetrahydrofolate <=> 5,10-Methenyltetrahydrofolate. 5,10-Methenyltetrahydrofolate + H2O <=> 10-Formyltetrahydrofolate + H+ (R01655, EC 3.5.4.9). Catalysed by methylenetetrahydrofolate dehydrogenase (NADP+) / methenyltetrahydrofolate cyclohydrolase: folD (MspRI1_26230).
5,10-Methenyltetrahydrofolate <=> 5,10-Methylenetetrahydrofolate. 5,10-Methylenetetrahydrofolate + NADP+ <=> 5,10-Methenyltetrahydrofolate + NADPH (R01220, EC 1.5.1.5). Catalysed by methylenetetrahydrofolate dehydrogenase (NADP+) / methenyltetrahydrofolate cyclohydrolase: folD.
5,10-Methylenetetrahydrofolate <=> 5-Methyltetrahydrofolate. 5-Methyltetrahydrofolate + NAD+ <=> 5,10-Methylenetetrahydrofolate + NADH + H+ (R07168, EC 1.5.1.54). Catalysed by methylenetetrahydrofolate reductase (NADH): metF (MspRI1_13070).
Sulfate <=> Adenylyl sulfate. ATP + Sulfate <=> Diphosphate + Adenylyl sulfate (R00529, EC 2.7.7.4). Catalysed by sulfate adenylyltransferase subunit 1: cysN (MspRI1_16100); sulfate adenylyltransferase subunit 2: cysD (MspRI1_16110).
3'-Phosphoadenylyl sulfate <=> Sulfite. Thioredoxin + 3'-Phosphoadenylyl sulfate <=> Thioredoxin disulfide + Sulfite + Adenosine 3',5'-bisphosphate (R02021, EC 1.8.4.8). Catalysed by phosphoadenosine phosphosulfate reductase: MspRI1_23890.
3-(Methylthio)propanoyl-CoA <=> 3-(Methylthio)acryloyl-CoA. 3-(Methylthio)propanoyl-CoA + Acceptor <=> 3-(Methylthio)acryloyl-CoA + Reduced acceptor (R11130, EC 1.3.99.41). Catalysed by 3-(methylsulfanyl)propanoyl-CoA dehydrogenase: MspRI1_05030.
Glycolate <=> Glyoxylate. Glycolate + Oxygen <=> Glyoxylate + Hydrogen peroxide (R00475, EC 1.1.3.15). Catalysed by glycolate dehydrogenase FAD-linked subunit: glcD (MspRI1_11430); glycolate dehydrogenase FAD-binding subunit: glcE (MspRI1_11440); glycolate dehydrogenase iron-sulfur subunit: glcF (MspRI1_11450).
Glycolate <=> Glyoxylate. Glycolate + Acceptor <=> Glyoxylate + Reduced acceptor (R00476, EC 1.1.99.14). Catalysed by glycolate dehydrogenase FAD-linked subunit: glcD; glycolate dehydrogenase FAD-binding subunit: glcE; glycolate dehydrogenase iron-sulfur subunit: glcF.
(S)-Malate <=> Glyoxylate. (S)-Malate + CoA <=> Acetyl-CoA + H2O + Glyoxylate (R00472, EC 2.3.3.9). Catalysed by malate synthase: MspRI1_26240.
Pyruvate <=> Phosphoenolpyruvate. ATP + Pyruvate <=> ADP + Phosphoenolpyruvate (R00200, EC 2.7.1.40). Catalysed by pyruvate kinase: pyk (MspRI1_26120).
Pyruvate <=> Acetyl-CoA. Pyruvate + CoA + NAD+ <=> Acetyl-CoA + CO2 + NADH + H+ (R00209, EC 1.2.1.104). Catalysed by pyruvate dehydrogenase E1 component: aceE (MspRI1_11200); dihydrolipoyl dehydrogenase: MspRI1_09250, lpdA (MspRI1_21160); pyruvate dehydrogenase E2 component (dihydrolipoyllysine-residue acetyltransferase): aceF (MspRI1_11210).
L-Glutamate <=> L-Glutamine. 2 L-Glutamate + NADP+ <=> L-Glutamine + 2-Oxoglutarate + NADPH + H+ (R00114, EC 1.4.1.13). Catalysed by glutamate synthase (NADPH) large chain: gltB; glutamate synthase (NADPH) small chain: MspRI1_33270.
L-Glutamate <=> 2-Oxoglutarate. L-Glutamate + NAD+ + H2O <=> 2-Oxoglutarate + Ammonia + NADH + H+ (R00243, EC 1.4.1.2). Catalysed by glutamate dehydrogenase: gdhB (MspRI1_27230).
2-Oxoglutarate <=> Succinyl-CoA. 2-Oxoglutarate + CoA + NAD+ <=> Succinyl-CoA + CO2 + NADH + H+ (R08549, EC 1.2.1.105). Catalysed by dihydrolipoyl dehydrogenase: MspRI1_09250, lpdA; 2-oxoglutarate dehydrogenase E2 component (dihydrolipoamide succinyltransferase): odhB (MspRI1_21150).
L-Glutamate <=> 4-Aminobutanoate. L-Glutamate <=> 4-Aminobutanoate + CO2 (R00261, EC 4.1.1.15). Catalysed by glutamate decarboxylase: panP (MspRI1_08250).
L-Glutamate <=> L-Glutamyl-tRNA(Glu). tRNA(Glu) + L-Glutamate + ATP <=> L-Glutamyl-tRNA(Glu) + Diphosphate + AMP (R05578, EC 6.1.1.17). Catalysed by glutamyl-tRNA synthetase: gltX (MspRI1_26710).
L-Glutamyl-tRNA(Glu) <=> (S)-4-Amino-5-oxopentanoate. L-Glutamyl-tRNA(Glu) + NADPH + H+ <=> (S)-4-Amino-5-oxopentanoate + tRNA(Glu) + NADP+ (R04109, EC 1.2.1.70). Catalysed by glutamyl-tRNA reductase: hemA (MspRI1_31640).
(S)-4-Amino-5-oxopentanoate <=> 5-Aminolevulinate. 5-Aminolevulinate <=> (S)-4-Amino-5-oxopentanoate (R02272, EC 5.4.3.8). Catalysed by glutamate-1-semialdehyde 2,1-aminomutase: hemL (MspRI1_00120).
5-Aminolevulinate <=> Porphobilinogen. 2 5-Aminolevulinate <=> Porphobilinogen + 2 H2O (R00036, EC 4.2.1.24). Catalysed by porphobilinogen synthase: hemB (MspRI1_08300).
Porphobilinogen <=> Hydroxymethylbilane. 4 Porphobilinogen + H2O <=> Hydroxymethylbilane + 4 Ammonia (R00084, EC 2.5.1.61). Catalysed by hydroxymethylbilane synthase: hemC (MspRI1_01180).
Uroporphyrinogen III <=> Precorrin 2. 2 S-Adenosyl-L-methionine + Uroporphyrinogen III <=> 2 S-Adenosyl-L-homocysteine + Precorrin 2 (R03194, EC 2.1.1.107). Catalysed by uroporphyrin-III C-methyltransferase: MspRI1_01200.
3-Phospho-D-glycerate <=> 3-Phosphonooxypyruvate. 3-Phospho-D-glycerate + NAD+ <=> 3-Phosphonooxypyruvate + NADH + H+ (R01513, EC 1.1.1.95). Catalysed by D-3-phosphoglycerate dehydrogenase / 2-oxoglutarate reductase: serA (MspRI1_15260).
Glycerone phosphate <=> Methylglyoxal. Glycerone phosphate <=> Methylglyoxal + Orthophosphate (R01016, EC 4.2.3.3). Catalysed by methylglyoxal synthase: MspRI1_26860.
L-Serine <=> O-Acetyl-L-serine. L-Serine + Acetyl-CoA <=> O-Acetyl-L-serine + CoA (R00586, EC 2.3.1.30). Catalysed by serine O-acetyltransferase: cysE (MspRI1_20770).
Hydrogen sulfide + O-Acetyl-L-serine <=> Acetate + L-Cysteine. O-Acetyl-L-serine + Hydrogen sulfide <=> L-Cysteine + Acetate (R00897, EC 2.5.1.47). Catalysed by cysteine synthase: cysK (MspRI1_07160).
2-Phospho-D-glycerate <=> 3-Phospho-D-glycerate (R01518, EC 5.4.2.12). Catalysed by 2,3-bisphosphoglycerate-independent phosphoglycerate mutase: gpmM (MspRI1_11830).
alpha-D-Glucose 6-phosphate <=> beta-D-Fructose 6-phosphate (R02740, EC 5.3.1.9). Catalysed by glucose-6-phosphate isomerase: pgi.
4-Hydroxybenzoate <=> Phenol. 4-Hydroxybenzoate <=> Phenol + CO2 (R01238, EC 4.1.1.61). Catalysed by flavin prenyltransferase: ubiX (MspRI1_31990).
S-Formylglutathione <=> Formate. S-Formylglutathione + H2O <=> Formate + Glutathione (R00527, EC 3.1.2.12). Catalysed by S-formylglutathione hydrolase: fghA_1 (MspRI1_03010), fghA_2 (MspRI1_30860).
L-Aspartate 4-semialdehyde <=> (2S,4S)-4-Hydroxy-2,3,4,5-tetrahydrodipicolinate. L-Aspartate 4-semialdehyde + Pyruvate <=> (2S,4S)-4-Hydroxy-2,3,4,5-tetrahydrodipicolinate + H2O (R10147, EC 4.3.3.7). Catalysed by 4-hydroxy-tetrahydrodipicolinate synthase: dapA (MspRI1_24860).
Ectoine <=> 5-Hydroxyectoine. Ectoine + 2-Oxoglutarate + Oxygen <=> 5-Hydroxyectoine + Succinate + CO2 (R08050, EC 1.14.11.55). Catalysed by ectoine hydroxylase: thpD_1 (MspRI1_05020), thpD_2 (MspRI1_26300).
3-Hydroxypimeloyl-CoA <=> 3-Oxopimeloyl-CoA. 3-Hydroxypimeloyl-CoA + NAD+ <=> 3-Oxopimeloyl-CoA + NADH + H+ (R05305, EC 1.1.1.35). Catalysed by 3-hydroxyacyl-CoA dehydrogenase / enoyl-CoA hydratase / 3-hydroxybutyryl-CoA epimerase / enoyl-CoA isomerase: fadB.
3-Oxopimeloyl-CoA <=> Glutaryl-CoA. 3-Oxopimeloyl-CoA + CoA <=> Glutaryl-CoA + Acetyl-CoA (R05586, EC 2.3.1.16). Catalysed by acetyl-CoA acyltransferase: fadA.
5-Hydroxyisourate <=> 5-Hydroxy-2-oxo-4-ureido-2,5-dihydro-1H-imidazole-5-carboxylate. 5-Hydroxyisourate + H2O <=> 5-Hydroxy-2-oxo-4-ureido-2,5-dihydro-1H-imidazole-5-carboxylate (R06601, EC 3.5.2.17). Catalysed by 5-hydroxyisourate hydrolase: uraH (MspRI1_11680).
Urea <=> HCO3- + Ammonia. Urea + 2 H2O <=> HCO3- + 2 Ammonia (R13420, EC 3.5.1.5). Catalysed by urease subunit alpha: ureC (MspRI1_13580).
Ammonia <=> L-Glutamine. ATP + L-Glutamate + Ammonia <=> ADP + Orthophosphate + L-Glutamine (R00253, EC 6.3.1.2). Catalysed by glutamine synthetase: glnA (MspRI1_33950).
Acrylic acid <=> Acrylamide. Acrylic acid + Ammonia <=> Acrylamide + H2O (R05551, EC 3.5.1.4). Catalysed by amidase: MspRI1_05370.
3'-Phosphoadenylyl sulfate <=> Adenylyl sulfate. 3'-Phosphoadenylyl sulfate + H2O <=> Adenylyl sulfate + Orthophosphate (R00508, EC 3.1.3.7). Catalysed by 3'(2'), 5'-bisphosphate nucleotidase: cysQ (MspRI1_16810).
D-Glucose 1-phosphate <=> UDP-glucose. UTP + D-Glucose 1-phosphate <=> Diphosphate + UDP-glucose (R00289, EC 2.7.7.9). Catalysed by UTP--glucose-1-phosphate uridylyltransferase: galU (MspRI1_24670).
O-Phospho-L-serine <=> L-Serine. O-Phospho-L-serine + H2O <=> L-Serine + Orthophosphate (R00582, EC 3.1.3.3). Catalysed by phosphoserine phosphatase: serB (MspRI1_15590); phosphoserine / homoserine phosphotransferase: thrH (MspRI1_23880).
Ethanol <=> Acetaldehyde. Ethanol + NADP+ <=> Acetaldehyde + NADPH + H+ (R00746, EC 1.1.1.2). Catalysed by alcohol dehydrogenase (NADP+): MspRI1_22040.
Ethanol <=> Acetaldehyde. Ethanol + NAD+ <=> Acetaldehyde + NADH + H+ (R00754, EC 1.1.1.1). Catalysed by alcohol dehydrogenase: MspRI1_20130.
D-Fructose 1-phosphate <=> Glycerone phosphate. D-Fructose 1-phosphate <=> Glycerone phosphate + D-Glyceraldehyde (R02568, EC 4.1.2.13). Catalysed by fructose-bisphosphate aldolase, class II: fba.
beta-D-Glucose <=> beta-D-Glucose 6-phosphate. ATP + beta-D-Glucose <=> ADP + beta-D-Glucose 6-phosphate (R01600, EC 2.7.1.2). Catalysed by glucokinase: MspRI1_26100.
alpha-D-Glucose <=> alpha-D-Glucose 6-phosphate. ATP + alpha-D-Glucose <=> ADP + alpha-D-Glucose 6-phosphate (R01786, EC 2.7.1.2). Catalysed by glucokinase: MspRI1_26100.
Pyridoxamine <=> Pyridoxal. Pyridoxamine + H2O + Oxygen <=> Pyridoxal + Ammonia + Hydrogen peroxide (R01710, EC 1.4.3.5). Catalysed by pyridoxamine 5'-phosphate oxidase: pdxH (MspRI1_03500).
Pyridoxine <=> Pyridoxal. Pyridoxine + Oxygen <=> Pyridoxal + Hydrogen peroxide (R01711, EC 1.4.3.5). Catalysed by pyridoxamine 5'-phosphate oxidase: pdxH.
L-Homoserine <=> O-Phospho-L-homoserine. ATP + L-Homoserine <=> ADP + O-Phospho-L-homoserine (R01771, EC 2.7.1.39). Catalysed by phosphoserine / homoserine phosphotransferase: thrH.
O-Phospho-L-homoserine <=> L-Threonine. O-Phospho-L-homoserine + H2O <=> L-Threonine + Orthophosphate (R01466, EC 4.2.3.1). Catalysed by threonine synthase: thrC (MspRI1_31050).
L-Homoserine <=> L-Aspartate 4-semialdehyde. L-Homoserine + NAD+ <=> L-Aspartate 4-semialdehyde + NADH + H+ (R01773, EC 1.1.1.3). Catalysed by homoserine dehydrogenase: MspRI1_31060.
L-Homoserine <=> L-Aspartate 4-semialdehyde. L-Homoserine + NADP+ <=> L-Aspartate 4-semialdehyde + NADPH + H+ (R01775, EC 1.1.1.3). Catalysed by homoserine dehydrogenase: MspRI1_31060.
L-Homoserine <=> O-Succinyl-L-homoserine. Succinyl-CoA + L-Homoserine <=> CoA + O-Succinyl-L-homoserine (R01777, EC 2.3.1.46). Catalysed by homoserine O-acetyltransferase/O-succinyltransferase: MspRI1_00710.
2-Dehydro-3-deoxy-L-rhamnonate <=> (S)-Lactaldehyde. 2-Dehydro-3-deoxy-L-rhamnonate <=> (S)-Lactaldehyde + Pyruvate (R02261, EC 4.1.2.53). Catalysed by 2-dehydro-3-deoxy-L-rhamnonate aldolase: yfaU (MspRI1_33810).
N-Succinyl-LL-2,6-diaminoheptanedioate <=> LL-2,6-Diaminoheptanedioate. N-Succinyl-LL-2,6-diaminoheptanedioate + H2O <=> Succinate + LL-2,6-Diaminoheptanedioate (R02734, EC 3.5.1.18). Catalysed by succinyl-diaminopimelate desuccinylase: dapE (MspRI1_17920).
LL-2,6-Diaminoheptanedioate <=> meso-2,6-Diaminoheptanedioate (R02735, EC 5.1.1.7). Catalysed by diaminopimelate epimerase: dapF (MspRI1_01080).
meso-2,6-Diaminoheptanedioate <=> L-Lysine. meso-2,6-Diaminoheptanedioate <=> L-Lysine + CO2 (R00451, EC 4.1.1.20). Catalysed by diaminopimelate decarboxylase: lysA (MspRI1_01090).
Geranoyl-CoA <=> 3-(4-Methylpent-3-en-1-yl)pent-2-enedioyl-CoA. ATP + Geranoyl-CoA + HCO3- <=> ADP + Orthophosphate + 3-(4-Methylpent-3-en-1-yl)pent-2-enedioyl-CoA (R03494, EC 6.4.1.5). Catalysed by geranyl-CoA carboxylase alpha subunit: atuF (MspRI1_15380); geranyl-CoA carboxylase beta subunit: atuC (MspRI1_15410).
3-(4-Methylpent-3-en-1-yl)pent-2-enedioyl-CoA <=> 3-Hydroxy-3-(4-methylpent-3-en-1-yl)glutaryl-CoA. 3-Hydroxy-3-(4-methylpent-3-en-1-yl)glutaryl-CoA <=> 3-(4-Methylpent-3-en-1-yl)pent-2-enedioyl-CoA + H2O (R03493, EC 4.2.1.57). Catalysed by isohexenylglutaconyl-CoA hydratase: atuE (MspRI1_15390).
3-Hydroxy-3-(4-methylpent-3-en-1-yl)glutaryl-CoA <=> 7-Methyl-3-oxo-6-octenoyl-CoA. 3-Hydroxy-3-(4-methylpent-3-en-1-yl)glutaryl-CoA <=> 7-Methyl-3-oxo-6-octenoyl-CoA + Acetate (R08090, EC 4.1.3.4). Catalysed by hydroxymethylglutaryl-CoA lyase: MspRI1_29230.
7-Methyl-3-oxo-6-octenoyl-CoA <=> 5-Methylhex-4-enoyl-CoA + Acetyl-CoA. 7-Methyl-3-oxo-6-octenoyl-CoA + CoA <=> 5-Methylhex-4-enoyl-CoA + Acetyl-CoA (R08091, EC 2.3.1.16). Catalysed by acetyl-CoA acyltransferase: fadA.
(2E)-5-Methylhexa-2,4-dienoyl-CoA <=> 3-Hydroxy-5-methylhex-4-enoyl-CoA. (2E)-5-Methylhexa-2,4-dienoyl-CoA + H2O <=> 3-Hydroxy-5-methylhex-4-enoyl-CoA (R08093, EC 4.2.1.17). Catalysed by 3-hydroxyacyl-CoA dehydrogenase / enoyl-CoA hydratase / 3-hydroxybutyryl-CoA epimerase / enoyl-CoA isomerase: fadB.
3-Hydroxy-5-methylhex-4-enoyl-CoA <=> 5-Methyl-3-oxo-4-hexenoyl-CoA. 3-Hydroxy-5-methylhex-4-enoyl-CoA + NAD+ <=> 5-Methyl-3-oxo-4-hexenoyl-CoA + NADH + H+ (R08094, EC 1.1.1.35). Catalysed by 3-hydroxyacyl-CoA dehydrogenase / enoyl-CoA hydratase / 3-hydroxybutyryl-CoA epimerase / enoyl-CoA isomerase: fadB.
5-Methyl-3-oxo-4-hexenoyl-CoA <=> 3-Methylcrotonyl-CoA. 5-Methyl-3-oxo-4-hexenoyl-CoA + CoA <=> 3-Methylcrotonyl-CoA + Acetyl-CoA (R08095, EC 2.3.1.16). Catalysed by acetyl-CoA acyltransferase: fadA.
O-Phospho-L-serine <=> 3-Phosphonooxypyruvate. O-Phospho-L-serine + 2-Oxoglutarate <=> 3-Phosphonooxypyruvate + L-Glutamate (R04173, EC 2.6.1.52). Catalysed by phosphoserine aminotransferase: serC (MspRI1_19860).
2,3,4,5-Tetrahydrodipicolinate <=> (2S,4S)-4-Hydroxy-2,3,4,5-tetrahydrodipicolinate. 2,3,4,5-Tetrahydrodipicolinate + NAD+ + H2O <=> (2S,4S)-4-Hydroxy-2,3,4,5-tetrahydrodipicolinate + NADH + H+ (R04198, EC 1.17.1.8). Catalysed by 4-hydroxy-tetrahydrodipicolinate reductase: dapB (MspRI1_10880).
2,3,4,5-Tetrahydrodipicolinate <=> (2S,4S)-4-Hydroxy-2,3,4,5-tetrahydrodipicolinate. 2,3,4,5-Tetrahydrodipicolinate + NADP+ + H2O <=> (2S,4S)-4-Hydroxy-2,3,4,5-tetrahydrodipicolinate + NADPH + H+ (R04199, EC 1.17.1.8). Catalysed by 4-hydroxy-tetrahydrodipicolinate reductase: dapB.
2,3,4,5-Tetrahydrodipicolinate <=> N-Succinyl-2-L-amino-6-oxoheptanedioate. Succinyl-CoA + 2,3,4,5-Tetrahydrodipicolinate + H2O <=> CoA + N-Succinyl-2-L-amino-6-oxoheptanedioate (R04365, EC 2.3.1.117). Catalysed by 2,3,4,5-tetrahydropyridine-2,6-dicarboxylate N-succinyltransferase: dapD (MspRI1_17930).
N-Succinyl-LL-2,6-diaminoheptanedioate <=> N-Succinyl-2-L-amino-6-oxoheptanedioate. N-Succinyl-LL-2,6-diaminoheptanedioate + 2-Oxoglutarate <=> N-Succinyl-2-L-amino-6-oxoheptanedioate + L-Glutamate (R04475, EC 2.6.1.17). Catalysed by N-succinyldiaminopimelate aminotransferase: dapC (MspRI1_17950).
Ethanol <=> Acetaldehyde. Ethanol + 2 Ferricytochrome c <=> 2 Ferrocytochrome c + Acetaldehyde + 2 H+ (R05198, EC 1.1.2.8). Catalysed by alcohol dehydrogenase (cytochrome c): MspRI1_10370.
2-Chloroethanol <=> Chloroacetaldehyde. 2-Chloroethanol + 2 Ferricytochrome c <=> Chloroacetaldehyde + 2 Ferrocytochrome c + 2 H+ (R05285, EC 1.1.2.8). Catalysed by alcohol dehydrogenase (cytochrome c): MspRI1_10370.
Chloroacetic acid <=> Glycolate. Chloroacetic acid + H2O <=> Glycolate + Hydrochloric acid (R05287, EC 3.8.1.2). Catalysed by 2-haloacid dehalogenase: MspRI1_03650.
trans-3-Chloro-2-propene-1-ol <=> trans-3-Chloroallyl aldehyde. trans-3-Chloro-2-propene-1-ol + NAD+ <=> trans-3-Chloroallyl aldehyde + NADH + H+ (R05233, EC 1.1.1.1). Catalysed by alcohol dehydrogenase: MspRI1_20130.
cis-3-Chloro-2-propene-1-ol <=> cis-3-Chloroallyl aldehyde. cis-3-Chloro-2-propene-1-ol + NAD+ <=> cis-3-Chloroallyl aldehyde + NADH + H+ (R05234, EC 1.1.1.1). Catalysed by alcohol dehydrogenase: MspRI1_20130.
Benzoylacetyl-CoA <=> Benzoyl-CoA. Benzoylacetyl-CoA + CoA <=> Benzoyl-CoA + Acetyl-CoA (R05506, EC 2.3.1.16). Catalysed by acetyl-CoA acyltransferase: fadA.
1-Hydroxymethylnaphthalene <=> 1-Naphthaldehyde. 1-Hydroxymethylnaphthalene + NAD+ <=> 1-Naphthaldehyde + NADH + H+ (R06917, EC 1.1.1.1). Catalysed by alcohol dehydrogenase: MspRI1_20130.
(2-Naphthyl)methanol <=> 2-Naphthaldehyde. (2-Naphthyl)methanol + NAD+ <=> 2-Naphthaldehyde + NADH + H+ (R06927, EC 1.1.1.1). Catalysed by alcohol dehydrogenase: MspRI1_20130.
2-Phenylacetamide <=> Phenylacetic acid. 2-Phenylacetamide + H2O <=> Phenylacetic acid + Ammonia (R02540, EC 3.5.1.4). Catalysed by amidase: MspRI1_05370.
Benzamide <=> Benzoate. Benzamide + H2O <=> Benzoate + Ammonia (R05590, EC 3.5.1.4). Catalysed by amidase: MspRI1_05370.
Citronellyl-CoA <=> Geranoyl-CoA. Citronellyl-CoA + Acceptor <=> Geranoyl-CoA + Reduced acceptor (R08089, EC 1.3.99.-). Catalysed by citronellyl-CoA dehydrogenase: atuD (MspRI1_15400).
3,24-Dioxocholest-4-en-26-oyl-CoA <=> 3-Oxochol-4-en-24-oyl-CoA. 3,24-Dioxocholest-4-en-26-oyl-CoA + CoA <=> 3-Oxochol-4-en-24-oyl-CoA + Propanoyl-CoA (R13467, EC 2.3.1.16). Catalysed by acetyl-CoA acyltransferase: fadA.
3,22-Dioxochol-4-en-24-oyl-CoA <=> 3-Oxopregnene-20-carboxyl-CoA. 3,22-Dioxochol-4-en-24-oyl-CoA + CoA <=> 3-Oxopregnene-20-carboxyl-CoA + Acetyl-CoA (R13471, EC 2.3.1.16). Catalysed by acetyl-CoA acyltransferase: fadA.
3-[(3aS,4S,5R,7aS)-5-Hydroxy-7a-methyl-1-oxooctahydro-1H-inden-4-yl]-3-oxopropanoyl-CoA <=> (3aS,4S,5R,7aS)-5-Hydroxy-7a-methyl-1-oxooctahydro-1H-indene-4-carboxyl-CoA + Acetyl-CoA. 3-[(3aS,4S,5R,7aS)-5-Hydroxy-7a-methyl-1-oxooctahydro-1H-inden-4-yl]-3-oxopropanoyl-CoA + CoA <=> (3aS,4S,5R,7aS)-5-Hydroxy-7a-methyl-1-oxooctahydro-1H-indene-4-carboxyl-CoA + Acetyl-CoA (R13479, EC 2.3.1.16). Catalysed by acetyl-CoA acyltransferase: fadA.
9-Carboxy-6-methyl-3,7-dioxononanoyl-CoA <=> 7-Carboxy-4-methyl-5-oxoheptanoyl-CoA. 9-Carboxy-6-methyl-3,7-dioxononanoyl-CoA + CoA <=> 7-Carboxy-4-methyl-5-oxoheptanoyl-CoA + Acetyl-CoA (R13483, EC 2.3.1.16). Catalysed by acetyl-CoA acyltransferase: fadA.

The pathway described above: Microbial metabolism in diverse environments - Marinobacter sp. RI1
KEGG pathway mrx01120
Class: Pathway map

Modules complete in this genome
Ectoine biosynthesis, aspartate => ectoine (M00033)
Pentose phosphate pathway, non-oxidative phase, fructose-6P => ribose-5P (M00007)
Entner-Doudoroff pathway, glucose-6P => glyceraldehyde-3P + pyruvate (M00008)
Denitrification, nitrate => nitrogen (M00529)
Dissimilatory nitrate reduction, nitrate => ammonia (M00530)
Phosphate acetyltransferase-acetate kinase pathway, acetyl-CoA => acetate (M00579)
Methylcitrate cycle (M00982)
